Isolated in Homo sapiens
Subsystem of Generic genome-scale metabolic model of Homo sapiens (QuantitativeBiology/ai-hackathon-humangem), a genome-scale metabolic model of Homo sapiens. It holds 155 reactions and 509 genes.

- 8-peroxy-docosahexaenoate + H+ <=> DHA + O2- in the cytosol. 8-peroxy-docosahexaenoate to DHA conversion, no gene assigned. PMID 10694406.
- 7-peroxy-docosahexaenoate + H+ <=> DHA + O2- in the cytosol. 7-peroxy-docosahexaenoate to DHA conversion, no gene assigned. PMID 10694406.
- 11-peroxy-docosahexaenoate + H+ <=> DHA + O2- in the cytosol. 11-peroxy-docosahexaenoate to DHA conversion, no gene assigned. PMID 10694406.
- 14-peroxy-docosahexaenoate + H+ <=> DHA + O2- in the cytosol. 14-peroxy-docosahexaenoate to DHA conversion, no gene assigned. PMID 10694406.
- 16-peroxy-docosahexaenoate + H+ <=> DHA + O2- in the cytosol. 16-peroxy-docosahexaenoate to DHA conversion, no gene assigned. PMID 10694406.
- 17-peroxy-docosahexaenoate + H+ <=> DHA + O2- in the cytosol. 17-peroxy-docosahexaenoate to DHA conversion, no gene assigned. PMID 10694406.
- 2 DHA + 3 O2 => 11-peroxy-docosahexaenoate + 4-hydroperoxy-H4-neuroprostane + H+ in the cytosol. DHA to 11-peroxy-docosahexaenoate conversion, no gene assigned. PMID 12088281, 10694406.
- 4-hydroperoxy-H4-neuroprostane + 2 H+ <=> 4-hydroxy-D4-neuroprostane + H2O in the cytosol. 4-hydroperoxy-H4-neuroprostane to 4-hydroxy-D4-neuroprostane conversion, no gene assigned. PMID 12088281, 10694406.
- 4-hydroperoxy-H4-neuroprostane + 2 H+ <=> 4-hydroxy-E4-neuroprostane + H2O in the cytosol. 4-hydroperoxy-H4-neuroprostane to 4-hydroxy-E4-neuroprostane conversion, no gene assigned. PMID 12088281, 10694406.
- 2 DHA + 3 O2 => 11-peroxy-docosahexaenoate + 7-hydroperoxy-H4-neuroprostane + H+ in the cytosol. DHA to 11-peroxy-docosahexaenoate conversion, no gene assigned. PMID 12088281, 10694406.
- 7-hydroperoxy-H4-neuroprostane + ascorbate <=> 7-hydroxy-E4-neuroprostane + dehydroascorbic acid + H2O in the cytosol. 7-hydroperoxy-H4-neuroprostane to 7-hydroxy-E4-neuroprostane conversion, no gene assigned. PMID 10694406, 12088281, 10694406, 12088281.
- 7-hydroperoxy-H4-neuroprostane + ascorbate <=> 7-hydroxy-D4-neuroprostane + dehydroascorbic acid + H2O in the cytosol. 7-hydroperoxy-H4-neuroprostane to 7-hydroxy-D4-neuroprostane conversion, no gene assigned. PMID 12088281, 10694406.
- 10-hydroperoxy-H4-neuroprostane + ascorbate <=> 10-hydroxy-E4-neuroprostane + dehydroascorbic acid + H2O in the cytosol. 10-hydroperoxy-H4-neuroprostane to 10-hydroxy-E4-neuroprostane conversion, no gene assigned. PMID 12088281, 10694406.
- 10-hydroperoxy-H4-neuroprostane + ascorbate <=> 10-hydroxy-D4-neuroprostane + dehydroascorbic acid + H2O in the cytosol. 10-hydroperoxy-H4-neuroprostane to 10-hydroxy-D4-neuroprostane conversion, no gene assigned. PMID 12088281, 10694406.
- 11-hydroperoxy-H4-neuroprostane + ascorbate <=> 11-hydroxy-E4-neuroprostane + dehydroascorbic acid + H2O in the cytosol. 11-hydroperoxy-H4-neuroprostane to 11-hydroxy-E4-neuroprostane conversion, no gene assigned. PMID 10694406, 12088281, 10694406, 12088281.
- 11-hydroperoxy-H4-neuroprostane + ascorbate <=> 11-hydroxy-D4-neuroprostane + dehydroascorbic acid + H2O in the cytosol. 11-hydroperoxy-H4-neuroprostane to 11-hydroxy-D4-neuroprostane conversion, no gene assigned. PMID 12088281, 10694406.
- 13-hydroperoxy-H4-neuroprostane + ascorbate <=> 13-hydroxy-E4-neuroprostane + dehydroascorbic acid + H2O in the cytosol. 13-hydroperoxy-H4-neuroprostane to 13-hydroxy-E4-neuroprostane conversion, no gene assigned. PMID 12088281, 10694406.
- 14-hydroperoxy-H4-neuroprostane + ascorbate <=> 14-hydroxy-E4-neuroprostane + dehydroascorbic acid + H2O in the cytosol. 14-hydroperoxy-H4-neuroprostane to 14-hydroxy-E4-neuroprostane conversion, no gene assigned. PMID 12088281, 10694406.
- 14-hydroperoxy-H4-neuroprostane + ascorbate <=> 14-hydroxy-D4-neuroprostane + dehydroascorbic acid + H2O in the cytosol. 14-hydroperoxy-H4-neuroprostane to 14-hydroxy-D4-neuroprostane conversion, no gene assigned. PMID 12088281, 10694406.
- 20-hydroperoxy-H4-neuroprostane + ascorbate <=> 20-hydroxy-D4-neuroprostane + dehydroascorbic acid + H2O in the cytosol. 20-hydroperoxy-H4-neuroprostane to 20-hydroxy-D4-neuroprostane conversion, no gene assigned. PMID 12088281, 10694406.
- 20-hydroperoxy-H4-neuroprostane + ascorbate <=> 20-hydroxy-E4-neuroprostane + dehydroascorbic acid + H2O in the cytosol. 20-hydroperoxy-H4-neuroprostane to 20-hydroxy-E4-neuroprostane conversion, no gene assigned. PMID 12088281, 10694406.
- dehydroascorbic acid + H2O + peptidylamidoglycolate <=> ascorbate + O2 + peptidylglycine in the cytosol. [peptide]-glycine,ascorbate:oxygen oxidoreductase (2-hydroxylating) (EC 1.14.17.3), encoded by PAM.
- 10-peroxy-docosahexaenoate + ascorbate + O2 => 14-hydroperoxy-H4-neuroprostane + monodehydroascorbate in the cytosol. 10-peroxy-docosahexaenoate to 14-hydroperoxy-H4-neuroprostane conversion, no gene assigned. PMID 12088281, 10694406.
- 2 DHA + 3 O2 => 10-hydroperoxy-H4-neuroprostane + 14-peroxy-docosahexaenoate + H+ in the cytosol. DHA to 10-hydroperoxy-H4-neuroprostane conversion, no gene assigned. PMID 12088281, 10694406.
- 2 DHA + 3 O2 => 11-hydroperoxy-H4-neuroprostane + 7-peroxy-docosahexaenoate + H+ in the cytosol. DHA to 11-hydroperoxy-H4-neuroprostane conversion, no gene assigned. PMID 12088281, 10694406.
- 2 DHA + 3 O2 => 13-hydroperoxy-H4-neuroprostane + 17-peroxy-docosahexaenoate + H+ in the cytosol. DHA to 13-hydroperoxy-H4-neuroprostane conversion, no gene assigned. PMID 12088281, 10694406.
- 13-hydroperoxy-H4-neuroprostane + 2 H+ <=> 13-hydroxy-D4-neuroprostane + H2O in the cytosol. 13-hydroperoxy-H4-neuroprostane to 13-hydroxy-D4-neuroprostane conversion, no gene assigned. PMID 12088281, 10694406.
- 2 DHA + 3 O2 => 14-peroxy-docosahexaenoate + 17-hydroperoxy-H4-neuroprostane + H+ in the cytosol. DHA to 14-peroxy-docosahexaenoate conversion, no gene assigned. PMID 12088281, 10694406.
- 17-hydroperoxy-H4-neuroprostane + 2 H+ <=> 17-hydroxy-E4-neuroprostane + H2O in the cytosol. 17-hydroperoxy-H4-neuroprostane to 17-hydroxy-E4-neuroprostane conversion, no gene assigned. PMID 12088281, 10694406.
- 17-hydroperoxy-H4-neuroprostane + 2 H+ <=> 17-hydroxy-D4-neuroprostane + H2O in the cytosol. 17-hydroperoxy-H4-neuroprostane to 17-hydroxy-D4-neuroprostane conversion, no gene assigned. PMID 12088281, 10694406.
- 2 DHA + 3 O2 => 16-peroxy-docosahexaenoate + 20-hydroperoxy-H4-neuroprostane + H+ in the cytosol. DHA to 16-peroxy-docosahexaenoate conversion, no gene assigned. PMID 12088281, 10694406.
- cocaine + H2O => benzoate + ecgonine-methyl ester + H+ in the cytosol. cocaine benzoylhydrolase (EC 3.1.1.1, 3.1.1.84, 3.1.1.56), encoded by CES5A or CES3 or CES2 or CES1.
- cocaine + H2O => benzoate + ecgonine-methyl ester + H+ in the endoplasmic reticulum. cocaine benzoylhydrolase (EC 3.1.1.84), encoded by CES2.
- ecgonine-methyl ester + H2O => ecgonine + H+ + methanol in the endoplasmic reticulum. arylacetamide deacetylase (ecgonine-methyl ester) (EC 3.1.1.3), encoded by AADAC.
- dextrin + H2O => dextrin(n-1) + glucose in the cytosol. Dextrin 6-alpha-D-glucanohydrolase (EC 3.2.1.3, 3.2.1.10), encoded by SI or KANSL3 or MGAM.
- H2O + isomaltose => 2 glucose in the extracellular. Isomaltose 6-alpha-D-glucanohydrolase (EC 3.2.1.10), encoded by SI. PMID 17194452.
- 1-deoxy-1-(N6-lysino)-D-fructose + ATP <=> ADP + fructoselysine-3-phosphate + H+ in the cytosol. fructosamine 3 kinase (1-deoxy-1-(N6-lysino)-D-fructose) (EC 2.7.1.-), encoded by FN3K. PMID 11016445, 11016445.
- ADP + fructoseglycine-ketone-3-phosphate + H+ <=> ATP + fructoseglycine in the cytosol. fructoseglycine-ketone-3-phosphate to fructoseglycine conversion (EC 2.7.1.-), encoded by FN3KRP or FN3K or FGGY. PMID 11016445, 11016445.
- H2O + neurotensin => neurotensin 1-10 + neurotensin 11-13 in the cytosol. neurolysin (neurotensin) (EC 3.4.24.16), encoded by NLN. PMID 11284698, 9257187, 8869556.
- dynorphin A-(1-8) + H2O => dynorphin A-(1-5) + dynorphin A-(6-8) in the cytosol. thimet oligopeptidase (dynorphin A-(1-8)) (EC 3.4.24.15), encoded by THOP1. PMID 11284698, 8373360.
- H+ + L-sorbose + NADH <=> L-iditol + NAD+ in the cytosol. L-iditol:NAD+ 2-oxidoreductase (EC 1.1.1.14), encoded by SORD. PMID 6870831.
- 2,3-cyclic-UMP + H2O => 3-UMP + H+ in the cytosol. 2',3'-Cyclic UMP 3'-nucleotidohydrolase (EC 3.1.4.37), encoded by CNP. PMID 12225906, 12225906, 12225906, 12225906.
- H2O + neuromedin B => neuromedin B(1-3) + neuromedin B(4-10) in the cytosol. tripeptidyl peptidase (neuromedin B) (EC 3.4.14.9), encoded by TPP1. PMID 12038963.
- H2O + neuromedin N => leucine + neuromedin N(1-4) in the cytosol. carboxypeptidase A (neuromedin N) (EC 3.4.17.1, 3.4.17.15), encoded by CPA1 or CPA2 or CPA5 or CPA3 or CPA6. PMID 1309362.
- hippurate + SAM => H+ + O-methylhippurate + SAH in the cytosol. catechol O-methyltransferase (hippurate) (EC 2.1.1.6), encoded by COMT or LRRC51. PMID 4436409.
- 2 H2O + somatostatin => alanine + glycine + somatostatin fragment 3-14 in the cytosol. tissue kallikrein (somatostatin) (EC 3.4.21.35), encoded by KLK1 or KLK2. PMID 9355730.
- H2O + TRH => 5-oxoproline + histidyl-prolinamide in the cytosol. thyrotropin releasing hormone degrading enzyme (TRH) (EC 3.4.19.6), encoded by TRHDE. PMID 10491199.
- H2O + N-acetyl-seryl-aspartyl-lysyl-proline => lysyl-proline + N-acetyl-seryl-aspartate in the cytosol. angiotensin I converting enzyme (N-acetyl-seryl-aspartyl-lysyl-proline) (EC 3.4.15.1), encoded by ACE. PMID 11244003.
- beta-casomorphin + H2O => beta-casomorphin (1-6) + isoleucine in the cytosol. angiotensin I converting enzyme (beta-casomorphin) (EC 3.4.15.-), encoded by ACE2. PMID 10969042, 11815627.
- H2O + neocasomorphin => isoleucine + neocasomorphin (1-5) in the cytosol. angiotensin I converting enzyme (neocasomorphin) (EC 3.4.15.-), encoded by ACE2. PMID 10969042, 11815627.
- apelin-13 + H2O => apelin-(1-12) + phenylalanine in the cytosol. angiotensin I converting enzyme (apelin-13) (EC 3.4.15.-), encoded by ACE2. PMID 11815627, 10969042, 11384769.
- 2 H2O + kinetensin => kinetensin 1-7 + leucine + phenylalanine in the cytosol. chymase (kinetensin) (EC 3.4.21.39), encoded by CMA1. PMID 1800960.
- H2O + kinetensin => kinetensin 1-8 + leucine in the cytosol. carboxypeptidase A (kinetensin) (EC 3.4.17.1, 3.4.17.15), encoded by CPA1 or CPA2 or CPA5 or CPA3 or CPA6. PMID 1800960.
- 2 H2O + kinetensin => kinetensin 1-3 + kinetensin 4-8 + leucine in the extracellular. tryptase (kinetensin) (EC 3.4.21.59), encoded by TPSD1 or TPSAB1 or TPSB2. PMID 1800960.
- H2O + P1,P4-bis(5-guanosyl)-tetraphosphate => GMP + GTP + 2 H+ in the cytosol. P1,P4-bis(5'-guanosyl)-tetraphosphate guanylylhydrolase (EC 3.6.1.17), encoded by NUDT2.
- chitin + H2O => chitin(n-1) + N-acetylglucosamine in the cytosol. [1,4-(N-Acetyl-beta-D-glucosaminyl)]n glycanohydrolase (EC 3.2.1.14), encoded by MANSC1 or CHIT1 or CHIA.
- glycoprotein-N-acetyl-D-glucosaminyl-phospho-D-mannose + H2O <=> glycoprotein-phospho-D-mannose + N-acetylglucosamine in the cytosol. N-acetylglucosamine-1-phosphodiester alpha-N-acetylglucosaminidase (EC 3.1.4.45), encoded by NAGPA.
- (ADP-D-ribosyl)n+1-acceptor + NAD+ <=> (ADP-D-ribosyl)n-acceptor + H+ + nicotinamide in the cytosol. NAD+:poly(adenosine diphosphate D-ribose)ADP-D-ribosyltransferase (EC 2.4.2.30), encoded by (TNKS2 and TNKS) or PARP3 or PARP12 or PARP4 or ZC3HAV1 or PARP11 or PARP2 or PARP6 or PARP9 or PARP16 or PARP1 or PARP8 or TIPARP or PARP14 or PARP15 or PARP10.
- H2O + ubiquitin C terminal thiolester => H+ + thiol + ubiquitin in the cytosol. Ubiquitin-C-terminal-thiolester hydrolase (EC 3.4.19.12), encoded by USP2 or USP28 or USP36 or USP13 or OTUD5 or USP33 or CYLD or USP40 or USP48 or USP14 or USP11 or USP10 or USP31 or USP42 or USP46 or USP5 or USP4 or USP9Y or USP34 or USP35 or USP45 or STAMBP or USP22 or USP9X or USP6 or USP29 or USP26 or USP30 or USP15 or USP37 or USP44 or USP20 or STAMBPL1 or USP8 or USP3 or USP21 or USP12 or USP43 or USP25 or USP16 or USP41P or USP24 or USP1 or USP49 or USP38 or USP47 or USP32 or USP19 or USP18 or USP7 or USP17L2 or USP17L5 or USP17L30 or USP17L26 or USP17L25 or USP17L28 or USP17L29 or USP17L24 or USP17L27 or USP51 or USP17L22 or USP27X.
- [protein]-L-lysine + ATP + ubiquitin => [protein]-N-ubiquityllysine + AMP + PPi in the cytosol. E2 ubiquitin-conjugating enzyme ([protein]-L-lysine) (EC 2.3.2.23, 2.3.2.27, 6.2.1.45), encoded by (RNF40 and RNF20) or (UBA2 and SAE1) or (RNF2 and RING1) or HECW1 or MYCBP2 or MYLIP or UBE3C or RNF216 or UBR7 or RNF14 or UBR2 or UBA6 or RNF19A or NEDD4L or NEDD4 or RNF126 or RAD18 or HLTF or UBE2D1 or CHFR or MKRN2 or UBE2T or UBE2A or UBE2K or ITCH or UBE2D4 or CNOT4 or RNF13 or HACE1 or HUWE1 or BRAP or MUL1 or RNF31 or HECTD1 or MARCHF2 or CDC34 or CCNB1IP1 or RNF125 or MIB1 or MID1 or MGRN1 or STUB1 or UBE2I or HERC1 or UBE2W or UBR5 or CBLL1 or UBE2R2 or NEURL1 or UBE2S or RNF167 or SMURF2 or UBE2D3 or UBE4A or CBL or RNF8 or RNF130 or UBE3A or CBLB or FANCL or BIRC6 or RNF19B or RNF146 or UBE2B or TRIM32 or RBBP6 or WWP1 or HECTD3 or UBR4 or HERC2 or UBE2M or UBE4B or UBA1 or UBE2D2 or TRAF7 or TRIM5 or UBE2G1 or RNF128 or MKRN1 or RNF138 or MDM2 or MARCHF7 or RNF144B or BARD1 or HECW2 or HERC3 or RNF185 or MARCHF9 or UBE2Q2 or CBLC or COP1 or UBR3 or MARCHF4 or UBA3 or MARCHF1 or MARCHF6 or RNF217 or SHPRH or UHRF2 or LRSAM1 or HERC4 or UBE3B or RNF144A or TRIP12 or TRIM11 or SH3RF1 or SH3RF2 or UBE2L6 or TRIM63 or UBE2Z or UBR1 or AMFR or UBE2J2 or UBE2Q1 or SYVN1 or ZSWIM2 or RNF149 or RNF25 or RCHY1 or RNF123 or RNF180 or HECTD2 or MARCHF8 or RAG1 or RNF187 or RFWD3 or UBE2E3 or UBE2E1 or RNF139 or SH3RF3 or MARCHF10 or MARCHF3 or UBE2C or CBLL2 or UBE2O or RNF152 or UBE2U or UBE2N or MKRN3 or ZNRF2 or RNF182 or PJA1 or SIAH2 or RNF41 or UBA7 or UBE2E2 or TTC3 or MARCHF11 or UBE2F or UBE2G2 or PRKN or UBE2L3 or ZNRF1 or UBE2H or NHLRC1 or RNF133 or SIAH1 or TRIM33 or MIB2 or TOPORS or MARCHF5 or WWP2 or SMURF1 or UBE2J1 or DZIP3 or PJA2 or RNF5 or NEURL1B or UBE2QL1 or RNF103 or RNF115 or UHRF1.
- peptidylproline-(omega=0) <=> peptidylproline-(omega=180) in the cytosol. Peptidylproline cis-trans-isomerase (EC 5.2.1.8), encoded by (PPIE and PPWD1 and PPIL1 and PPIL3) or FKBP4 or FKBP6 or FKBP7 or FKBP1A or FKBP5 or PPIL2 or FKBP3 or PIN4 or FKBP8 or FKBP14 or PPIF or NKTR or FKBP1B or FKBP9 or PIN1 or PPIL4 or FKBP11 or PPIG or FKBP10 or CWC27 or PPIB or PPIC or PPID or PPIH or FKBP2 or PPIA or PPIAL4G or PPIAL4A or PPIAL4C or PPIAL4E.
- CoA + H+ + histone-N6-acetyl-L-lysine <=> acetyl-CoA + histone-L-lysine in the cytosol. Acetyl-CoA:histone acetyltransferase (EC 2.3.1.48), encoded by (CREBBP and NCOA3) or KAT6A or NCOA1 or EP300 or KAT8 or KAT2A or KAT2B or GTF3C4 or HAT1 or CDY2B or CLOCK or KAT7 or KAT6B or CDY1 or CDY1B or KAT5 or CDY2A.
- acetanilide + CoA <=> acetyl-CoA + aniline in the cytosol. Acetyl-CoA:arylamine N-acetyltransferase (EC 2.3.1.5), encoded by NAT2 or NAT1.
- [protein]-L-glutamine + alkylamine => [protein]-N5-alkylglutamine + NH4+ in the cytosol. Protein-glutamine:amine gamma-glutamyltransferase (EC 2.3.2.13), encoded by TGM1 or TGM5 or F13A1 or TGM3 or F13B or TGM7 or TGM4 or TGM6 or TGM2.
- apppA + H2O => ADP + AMP + 2 H+ in the cytosol. P1,P3-bis(5'-adenosyl)-triphosphate adenylohydrolase (EC 3.6.1.29), encoded by FHIT.
- H2O + S-palmitoylprotein => [protein]-L-cysteine + H+ + palmitate in the cytosol. S-palmitoylprotein hydrolase (EC 3.1.2.22), encoded by PPT1 or EGFL8.
- [protein]-L-cysteine + DNA containing 6-O-methylguanine => [protein]-S-methyl-L-cysteine + DNA containing guanine in the cytosol. DNA-6-O-methylguanine:protein-L-cysteine S-methyltransferase (EC 2.1.1.63), encoded by MGMT. PMID 34982531.
- [protein]-L-isoaspartate-methyl ester + H+ + SAH <=> [protein]-L-isoaspartate + SAM in the cytosol. S-Adenosyl-L-methionine:protein-L-isoaspartate O-methyltransferase (EC 2.1.1.77), encoded by PCMT1.
- 2 ferrocytochrome C + H+ + NADP+ <=> 2 ferricytochrome C + NADPH in the cytosol. NADPH:ferricytochrome oxidoreductase (EC 1.6.2.4), encoded by POR.
- H2O + oxytocin => glycinamide + H+ + oxytocin 1-8 in the cytosol. prolyl endopeptidase (oxytocin) (EC 3.4.21.26), encoded by PREP.
- ATP + rhodopsin => ADP + phosphorhodopsin in the cytosol. ATP:rhodopsin phosphotransferase (EC 2.7.11.14), encoded by GRK7 or GRK1.
- 6-methylmercaptopurine + H+ + SAH <=> SAM + thiopurine in the cytosol. S-Adenosyl-L-methionine:thiopurine S-methyltransferase (EC 2.1.1.67), encoded by TPMT.
- ADP + alpha tubulin + H+ + Pi <=> ATP + detyrosinated alpha-tubulin + tyrosine in the cytosol. alpha-tubulin:L-tyrosine ligase (ADP-forming) (EC 6.3.2.25), encoded by TTL or BRPF1.
- 3-phosphopolynucleotide + H2O => Pi + polynucleotide in the cytosol. Polynucleotide 3'-phosphohydrolase (EC 3.1.3.32), encoded by PNKP.
- 5-phosphopolynucleotide + H2O => Pi + polynucleotide in the cytosol. 5'-Phosphopolynucleotide 5'-phosphohydrolase (EC 3.1.3.33), encoded by RNGTT.
- (5)ppPur-mRNA + GTP => G(5)pppR-RNA + PPi in the cytosol. GTP:mRNA guanylyltransferase (EC 2.7.7.50), encoded by RNGTT.
- G(5)pppR-RNA + SAM <=> m7G(5')pppR-RNA + SAH in the cytosol. S-adenosyl-L-methionine:mRNA (guanine-N7-)-methyltransferase (EC 2.1.1.56), encoded by RNMT.
- H+ + m7G(5')pppRm-RNA (mRNA containing a 2'-O-methylpurine cap) + SAH <=> m7G(5')pppR-RNA + SAM in the cytosol. cap methyltransferase (m7G(5')pppRm-RNA (mRNA...) (EC 2.1.1.57), encoded by CMTR1.
- H+ + m7G(5')pppm6Am (mRNA containing an N6,2'-O-dimethyladenosine cap) + SAH <=> m7G(5')pppAm + SAM in the cytosol. S-Adenosyl-L-methionine:mRNA (2'-O-methyladenosine-N6-)-methyltransferase (EC 2.1.1.62), encoded by METTL3.
- CoA + N-tetradecanoylglycylpeptide <=> glycylpeptide + myristoyl-CoA in the cytosol. Tetradecanoyl-CoA:glycylpeptide N-tetradecanoyltransferase (EC 2.3.1.97), encoded by NMT1 or NMT2.
- H2O + NG,NG-dimethyl-L-arginine => citrulline + dimethylamine in the cytosol. Nomega,Nomega'-dimethyl-L-arginine dimethylamidohydrolase (EC 3.5.3.18), encoded by DDAH1.
- NADPH + O2 + trimethylamine => H2O + NADP+ + trimethylamine-N-oxide in the cytosol. N,N,N-trimethylamine,NADPH:oxygen oxidoreductase (N-oxide-forming) (EC 1.14.13.8), encoded by FMO3 or FMO1 or FMO4 or FMO2 or FMO5.
- H2O + N-acetyl-O-acetylneuraminate => acetate + N-acetylneuraminate in the cytosol. N-Acyl-O-acetylneuraminate O-acetylesterase (EC 3.1.1.53), encoded by SIAE.
- guanine + tRNA-queuine <=> queuine + tRNA-guanine in the cytosol. tRNA-guanosine34:queuine tRNA-D-ribosyltransferase (EC 2.4.2.29), encoded by QTRT2 or QTRT1.
- H+ + SAH + tRNA containing N2-methylguanine <=> SAM + tRNA-guanine in the cytosol. S-Adenosyl-L-methionine:tRNA guanine N2-methyltransferase (EC 2.1.1.214, 2.1.1.215, 2.1.1.216), encoded by TRMT11 or TRMT1.
- SAH + tRNA containing N7-methylguanine <=> SAM + tRNA-guanine in the cytosol. S-Adenosyl-L-methionine:tRNA guanine N7-methyltransferase (EC 2.1.1.33), encoded by METTL1.
- H+ + SAH + tRNA containing 5-methylaminomethyl-2-thiouridylate <=> SAM + tRNA containing 5-aminomethyl-2-thiouridine in the cytosol. S-adenosyl-L-methionine:tRNA 5-methylaminomethyl-2-thiouridine methyltransferase (EC 2.8.1.-), encoded by TRMU.
- H2O + N-substituted aminoacyl tRNA => N-substituted amino acid + tRNA in the cytosol. Aminoacyl-tRNA aminoacylhydrolase (EC 3.1.1.29), encoded by PTRH2 or MRPL58 or PTRH1.
- dimethylallyl-PP + tRNA => PPi + tRNA containing 6-isopentenyladenosine in the cytosol. delta2-isopentenyl-diphosphate:tRNA isopentenyltransferase (EC 2.5.1.75), encoded by TRIT1.
- tRNA-pseudouridine <=> tRNA-uridine in the cytosol. tRNA-uridine uracilmutase (EC 5.4.99.12), encoded by PUS1.
- arsenite + SAM <=> H+ + methylarsonate + SAH in the cytosol. arsenite methyltransferase (arsenite) (EC 2.1.1.137), encoded by AS3MT.
- [beta-adrenergic-receptor] + ATP + H+ => ADP + phospho-[beta adrenergic receptor] in the cytosol. ATP:beta-adrenergic-receptor phosphotransferase (EC 2.7.11.15), encoded by GRK3 or GRK2.
- H2O + N-acetylmuramoyl-ala => alanine + N-acetylmuramate in the cytosol. N-Acetylmuramoyl-Ala amidohydrolase (EC 3.5.1.28), encoded by PGLYRP1 or PGLYRP3 or PGLYRP2 or PGLYRP4.
- H2O + N4-(acetyl-beta-D-glucosaminyl)asparagine => aspartate + H+ + N-acetyl-beta-D-glucosaminylamine in the cytosol. N4-(beta-N-Acetyl-D-glucosaminyl)-L-asparagine amidohydrolase (EC 3.5.1.26), encoded by AGA.
- 4-N-(n-acetyl-D-glucosaminyl)-protein + H2O => N-acetyl-beta-D-glucosaminylamine + peptide-L-aspartate in the cytosol. N-linked-glycopeptide-(N-acetyl-beta-D-glucosaminyl)-L-asparagine amidohydrolase (EC 3.5.1.52), encoded by NGLY1.
- AKG + O2 + peptide-L-aspartate => CO2 + peptide-3-hydroxy-L-aspartate + succinate in the cytosol. Peptide-L-aspartate,2-oxoglutarate:oxygen oxidoreductase (3-hydroxylating) (EC 1.14.11.16), encoded by HIF1AN or ASPH.
- (indol-3-yl)acetamide + H2O => H+ + indoleacetate + NH3 in the cytosol. Indole-3-acetamide amidohydrolase (EC 3.5.1.4), encoded by FAAH2.
- 3-methyl-2-oxobutanoate-dehydrogenase-phosphate + ADP <=> 3-methyl-2-oxobutanoate-dehydrogenase + ATP + H+ in the cytosol. ATP:[3-methyl-2-oxobutanoate dehydrogenase (lipoamide)] phosphotransferase (EC 2.7.11.4), encoded by BCKDK.
- H2O + sn-glycero-3-phospho-1-inositol => glycerol + H+ + inositol-1-phosphate in the cytosol. sn-Glycero-3-phospho-1-inositol inositolphosphohydrolase (EC 3.1.4.43), encoded by GDPD2 or ANXA3.
- H2O + sn-glycero-3-phospho-1-inositol => H+ + inositol + sn-glycerol-3-phosphate in the cytosol. 1-(sn-glycero-3-phospho)-1D-myo-inositol glycerophosphohydrolase (EC 3.1.4.44), encoded by GDE1.
- H+ + NADH + vitamin K <=> NAD+ + reduced vitamin K in the cytosol. NADH:(quinone-acceptor) oxidoreductase (EC 1.6.5.2, 1.10.5.1), encoded by NQO2 or NQO1.
- H+ + L-arginyl-protein + tRNA(arg) <=> [protein] + L-arginyl-tRNA(arg) in the cytosol. L-arginyl-tRNA(Arg):protein arginyltransferase (EC 2.3.2.8), encoded by ATE1.
- L-glutaminyl-peptide => 5-oxoprolyl-peptide + NH3 in the cytosol. L-Glutaminyl-peptide gamma-gluramyltransferase (cyclizing) (EC 2.3.2.5), encoded by QPCT.
- H2O + oxidized thioredoxin + peptide-L-methionine <=> peptide-L-methionine-(S)-S-oxide + thioredoxin in the cytosol. methionine sulfoxide reductase A (oxidized thioredoxin) (EC 1.8.4.11), encoded by MSRA.
- H2O + O2 + peptidyl-L-lysyl-peptide => H2O2 + NH4+ + peptidyl-allysyl-peptide in the cytosol. protein-L-lysine:oxygen 6-oxidoreductase (deaminating) (EC 1.4.3.13), encoded by LOX or LOXL2.
- ATP + RNA-3-terminal-phosphate => AMP + PPi + RNA-terminal-2,3-cyclic-phosphate in the cytosol. RNA-3'-phosphate:RNA ligase (cyclizing, AMP-forming) (EC 6.5.1.4), encoded by RTCA.
- lysosomal-enzyme-D-mannose + UDP-N-acetylglucosamine <=> lysosomal-enzyme-N-acetyl-D-glucosaminyl-phospho-D-mannose + UMP in the cytosol. N-acetylglucosamine-1-phosphate transferase subunits alpha and beta (EC 2.7.8.17), encoded by GNPTAB.
- H+ + peptide-2-[3-carboxy-3-(methylammonio)propyl]-L-histidine + SAH <=> peptide-2-(3-carboxy-3-aminopropyl)-L-histidine + SAM in the cytosol. diphthamide biosynthesis (peptide-2-[3-carboxy-3...) (EC 2.1.1.98), encoded by DPH5.
- 2 [methionine synthase]-cob(II)alamin + NADPH + 2 SAM <=> 2 [methionine synthase]-methylcob(I)alamin + H+ + NADP+ + 2 SAH in the cytosol. 5-methyltetrahydrofolate-homocysteine methyltransferase reductase (EC 1.16.1.8), encoded by MTRR.
- formyl-L-methionyl-peptide + H2O => formate + H+ + methionyl-peptide in the cytosol. Formyl-L-methionyl peptide amidohydrolase (EC 3.5.1.88), encoded by PDF.
- diphospho-myo-inositol-polyphosphate + H2O => H+ + myo-inositol-polyphosphate + Pi in the cytosol. diphospho-myo-inositol-polyphosphate diphosphohydrolase (EC 3.6.1.52), encoded by NUDT10 or NUDT4 or NUDT11 or NUDT3.
- 3-(acyloxy)acyl group of bacterial toxin + 2 H2O => 3-hydroxyacyl group of bacterial toxin + 2 H+ + 2 fatty acid pool in the cytosol. acyloxyacyl hydrolase (EC 3.1.1.77), encoded by AOAH.
- cis-beta-D-glucosyl-2-hydroxycinnamate + H2O => cis-2-hydroxycinnamate + glucose + H+ in the cytosol. beta-D-Glucosyl-2-coumarinate glucohydrolase (EC 3.2.1.21), encoded by GBA3.
- H2O + lactose-6-phosphate => lactose + Pi in the extracellular. beta-galactosidase (lactose-6-phosphate) (EC 3.2.1.23), encoded by LCT and GLB1L and GLB1 and TMPPE. PMID 3109378.
- H+ + N-acetyl-L-glutamate-5-phosphate + NADPH => N-acetyl-L-glutamate 5-semialdehyde + NADP+ + Pi in the mitochondria. N-acetyl-L-glutamate-5-semialdehyde:NADP+ 5-oxidoreductase (phosphrylating) (EC 1.2.1.41), encoded by ALDH18A1.
- 2-phosphoglycolate + H2O => glycolate + Pi in the cytosol. 2-phosphoglycolate phosphohydrolase (EC 3.1.3.18), encoded by PGP.
- CTP + H+ + N-trimethyl-2-aminoethylphosphonate => CMP-N-trimethyl-2-aminoethylphosphonate + PPi in the cytosol. CTP:choline-phosphate cytidylyltransferase (EC 2.7.7.15), encoded by PCYT1B or PCYT1A.
- 2-aminoethylphosphonate + CTP + H+ => CMP-2-aminoethylphosphonate + PPi in the cytosol. CTP:ethanolamine-phosphate cytidylyltransferase (EC 2.7.7.14), encoded by PCYT2.
- H2O + retinyl palmitate => H+ + palmitate + retinol in the extracellular. retinyl-palmitate palmitohydrolase, encoded by CLPS. PMID 10769148, 8017323.
- N-methylputrescine + O2 => 1-methylpyrrolinium + H+ + H2O2 + NH3 in the cytosol. primary-amine oxidase (N-methylputrescine) (EC 1.4.3.21, 1.4.3.22), encoded by AOC1 or AOC3 or AOC2.
- H2O + NAD+ + perillyl aldehyde => 2 H+ + NADH + perillic acid in the cytosol. Aldehyde:NAD+ oxidoreductase (EC 1.2.1.3), encoded by ALDH3A2 or ALDH2 or ALDH1B1 or ALDH9A1 or ALDH7A1.
- H2O + NAD+ + perillyl aldehyde => 2 H+ + NADH + perillic acid in the mitochondria. Aldehyde:NAD+ oxidoreductase (EC 1.2.1.4, 1.2.1.5), encoded by ALDH2 or ALDH1B1 or ALDH7A1.
- H2O + trans-2-methyl-5-isopropylhexa-2,5-dienoyl-CoA => 3-hydroxy-2,6-dimethyl-5-methylene-heptanoyl-CoA in the mitochondria. trans-2-Methyl-5-isopropylhexa-2,5-dienoyl-CoA hydro-lyase (EC 4.2.1.18), encoded by AUH.
- H2O + trans-2-methyl-5-isopropylhexa-2,5-dienoyl-CoA => 3-hydroxy-2,6-dimethyl-5-methylene-heptanoyl-CoA in the peroxisome. trans-2-Methyl-5-isopropylhexa-2,5-dienoyl-CoA hydro-lyase (EC 5.3.3.-, 5.3.3.8), encoded by ECH1 or EHHADH.
- cis-2-methyl-5-isopropylhexa-2,5-dienoyl-CoA + H2O => 3-hydroxy-2,6-dimethyl-5-methylene-heptanoyl-CoA in the mitochondria. 3-hydroxy-2,6-dimethyl-5-methylene-heptanoyl-CoA hydro-lyase (EC 4.2.1.18), encoded by AUH.
- cis-2-methyl-5-isopropylhexa-2,5-dienoyl-CoA + H2O => 3-hydroxy-2,6-dimethyl-5-methylene-heptanoyl-CoA in the peroxisome. 3-hydroxy-2,6-dimethyl-5-methylene-heptanoyl-CoA hydro-lyase (EC 4.2.1.17), encoded by ECH1 or EHHADH.
- H2O + P1,P4-bis(5-adenosyl)-tetraphosphate => AMP + ATP + 2 H+ in the cytosol. P1,P4-bis(5'-adenosyl)-tetraphosphate adenylohydrolase (EC 3.6.1.17), encoded by NUDT2.
- gamma-glutamyl-beta-cyanoalanine + H2O => glutamate + H+ + L-3-cyanoalanine in the extracellular. (5-glutamyl)-peptide:amino-acid 5-glutamyltransferase (EC 2.3.2.2), encoded by GGT5 or GGT1 or GGTLC2 or GGT7 or GGT6 or GGTLC3. PMID 1968061.
- glutamate + 2 H+ + L-3-cyanoalanine => CO2 + gamma-glutamyl-3-aminopropiononitrile + H2O in the extracellular. gamma-glutamyl-beta-aminopropiononitrile amidohydrolase (EC 2.3.2.2), encoded by GGT5 or GGT1 or GGTLC2 or GGT7 or GGT6 or GGTLC3. PMID 1968061.
- 4-hydroxy-all-trans-retinyl-acetate + UDP-glucuronate => H+ + rac-4-hydroxy-4-O-(beta-D-glucuronide)-all-trans-retinyl-acetate + UDP in the cytosol. glucuronosyltransferase (4-hydroxy-all-trans-retinyl-acetate) (EC 2.4.1.17), encoded by UGT2B10 or UGT2A3 or UGT2B28 or UGT3A1 or UGT2B4 or UGT1A6 or UGT3A2 or UGT2B7 or UGT2A1 or UGT2B15 or UGT2B17 or UGT2B11 or UGT1A5 or UGT1A9 or UGT1A1 or UGT1A8 or UGT1A10 or UGT1A3 or UGT1A7 or UGT1A4. PMID 10702251.
- 4-hydroxy-all-trans-retinyl-acetate + UDP-glucuronate => H+ + rac-4-hydroxy-4-O-(beta-D-glucuronide)-all-trans-retinyl-acetate + UDP in the endoplasmic reticulum. glucuronosyltransferase (4-hydroxy-all-trans-retinyl-acetate) (EC 2.4.1.17), encoded by UGT2B10 or UGT2A3 or UGT2B28 or UGT3A1 or UGT2B4 or UGT1A6 or UGT3A2 or UGT2B7 or UGT2A1 or UGT2B15 or UGT2B17 or UGT2B11 or UGT1A5 or UGT1A9 or UGT1A1 or UGT1A8 or UGT1A10 or UGT1A3 or UGT1A7 or UGT1A4. PMID 10702251.
- 5-methyltetrahydropteroyltri-L-glutamate + selenohomocysteine => selenomethionine + tetrahydropteroyltri-L-glutamate in the cytosol. 5-methyltetrahydrofolate-homocysteine methyltransferase (EC 2.1.1.13), encoded by MTR.
- ATP + 2 D-alanine => ADP + H+ + Pi + D-alanyl-D-alanine in the cytosol. Formation of Alanylalanine (EC 6.3.2.4), no gene assigned.
- GTP + L-hydroxylysine <=> GDP + 5-Phosphonooxy-L-lysine in the cytosol. GTP:5-hydroxy-L-lysine O-phosphotransferase (EC 2.7.1.81), encoded by HYKK.
- H2O + 5-Phosphonooxy-L-lysine => 2-aminoadipate 6-semialdehyde + H+ + NH3 + Pi in the cytosol. (5R)-5-phosphooxy-L-lysine phosphate-lyase (deaminating (EC 4.2.3.134), encoded by PHYKPL.
- 2 GSH + insulin-(SS) => GSSG + Insulin-(SH)2 in the cytosol. glutathione:insulin oxidoreductase (EC 5.3.4.1), encoded by PDIA5 or PDIA6 or PDIA4 or TMX3 or PDIA3 or P4HB.
- H+ + NADH + 1,4-benzoquinone => NAD+ + hydroquinone in the nucleus. MAR20009 (EC 1.1.1.328, 1.11.1.1, 1.6.5.2), encoded by ADH4.
- H+ + NADH + 1,4-benzoquinone => NAD+ + hydroquinone in the cytosol. MAR20010 (EC 1.1.1.328, 1.11.1.1, 1.6.5.2), encoded by ADH4.
- AKG + (S)-3-hydroxybutanoate => acetoacetate + (R)-2-hydroxyglutarate in the mitochondria. MAR20013 (EC 1.1.99.24), encoded by ADHFE1.
- hydroxymethylglutathione + NADP+ => formylglutathione + H+ + NADPH in the cytosol. MAR20044 (EC 1.1.1.284), encoded by ADH5.
- H2O + 2-O-acetyl-ADP-D-ribose => acetate + ADP-ribose + H+ in the nucleus. MAR20099 (EC 3.1.1.106), encoded by MACROD2 or MACROD1 or OARD1.
- H2O + alpha-NAD(+) => ADP-ribose + H+ + nicotinamide in the nucleus. MAR20100 (EC 3.1.1.106), encoded by MACROD2 or MACROD1 or OARD1.
- H2O + 3-O-acetyl-ADP-D-ribose => acetate + ADP-ribose + H+ in the nucleus. MAR20101 (EC 3.1.1.106), encoded by MACROD1.
- 2-Trans,6-Trans,10-Trans-Geranylgeranyl Diphosphate + menadiol => PPi + menaquinol-4 in the cytosol. MAR20102, encoded by UBIAD1.
- 2-Trans,6-Trans,10-Trans-Geranylgeranyl Diphosphate + menadiol => PPi + menaquinol-4 in the endoplasmic reticulum. MAR20103, encoded by UBIAD1.
- 2-Trans,6-Trans,10-Trans-Geranylgeranyl Diphosphate + menadiol => PPi + menaquinol-4 in the Golgi apparatus. MAR20104, encoded by UBIAD1.
- 2-Trans,6-Trans,10-Trans-Geranylgeranyl Diphosphate + menadiol => PPi + menaquinol-4 in the nucleus. MAR20105, encoded by UBIAD1.
- 2 [phosphorylase B] + 4 ATP => [phosphorylase A] + 4 ADP in the cytosol. ATP:phosphorylase-b phosphotransferase (EC 2.7.11.19), encoded by (PHKA1 and PHKB and PHKG1) or PHKA2 or CALM2 or PHKG2 or CALM3 or CALM1.
- [phosphorylase A] + 4 H2O => 2 [phosphorylase B] + 4 H+ + 4 Pi in the cytosol. [Phosphorylase a] phosphohydrolase (EC 3.1.3.17), no gene assigned.
- MAM00190c + ATP => [myosin light chain]-phosphate + ADP in the cytosol. ATP:myosin-light-chain O-phosphotransferase (EC 2.7.11.18), encoded by MYLK or MYLK2 or MYLK3 or MYLK4.
- [myosin light chain]-phosphate + H2O => MAM00190c + H+ + Pi in the cytosol. [Myosin-light-chain]-phosphate phosphohydrolase (EC 3.1.3.53), no gene assigned.
- [pyruvate dehydrogenase (acetyl transferring)]-phosphate + H2O => [pyruvate dehydrogenase (acetyl transferring)] + Pi in the cytosol. [Pyruvate dehydrogenase (lipoamide)]-phosphate phosphohydrolase (EC 3.1.3.43), encoded by PDP1 or PDP2.
- [pyruvate dehydrogenase (acetyl transferring)] + ATP => [pyruvate dehydrogenase (acetyl transferring)]-phosphate + ADP + H+ in the cytosol. ATP:[pyruvate dehydrogenase (lipoamide)] phosphotransferase (EC 2.7.11.2), encoded by PDK4 or PDK2 or PDK3 or PDK1.
- H2O + oxidized dithiothreitol + vitamin K => dithiothreitol + vitamin K epoxide in the cytosol. Vitamin K:oxidized-dithiothreitol oxidoreductase (EC 1.17.4.4), encoded by VKORC1.
- dithiothreitol + selenocysteine => alanine + H+ + oxidized dithiothreitol + selenide in the cytosol. selenocysteine lyase (dithiothreitol) (EC 4.4.1.16), encoded by SCLY.